One subsystem of 28449.59 (emmamglass/PATHGENN), a genome-scale metabolic model of Neisseria subflava: 26 reactions and 30 genes.
The model file names no subsystems; reactions are grouped by the subsystem or pathway that their identifiers have in BiGG, VMH, KEGG or MetaCyc, so a group may be only a fragment of its pathway.
Identifiers like mcub:MCBB_1047 are KEGG genes, often of other species, which seem to stand in for this genome's matching genes.

- Succinyl-CoA + L-Homoserine → O-Succinyl-L-homoserine + CoA in the cytosol. Homoserine O-Succinyltransferase (EC 2.3.1.46), encoded by mcub:MCBB_1047 or nfv:FAH67_05145 or teq:TEQUI_0452.
- Acetyl-CoA + L-Homoserine → O-Acetyl-L-homoserine + CoA in the cytosol. Acetyl-CoA:L-homoserine O-acetyltransferase (EC 2.3.1.31), encoded by mcub:MCBB_1047 or nfv:FAH67_05145 or teq:TEQUI_0452.
- (2R)-3-Sulfolactate + NAD ⇌ 3-Sulfopyruvate + NADH + H+ in the cytosol. (R)-2-hydroxyacid:NAD+ oxidoreductase (EC 1.1.1.272, 1.1.1.337), encoded by nfv:FAH67_03625.
- L-Cysteate + 2-Oxoglutarate ⇌ L-Glutamate + 3-Sulfopyruvate in the cytosol. L-Cysteate:2-oxoglutarate aminotransferase (EC 2.6.1.1), encoded by nma:NMA0719 or pmut:DPM13_18890.
- 4-methylthio 2-oxobutyrate + L-Glutamate ⇌ 2-Oxoglutarate + L-Methionine in the cytosol. 2-keto-4-methylthiobutyrate transamination (EC 2.6.1.5, 2.6.1.57), encoded by nsf:FAH66_06555.
- 3-Sulfinoalanine + 2-Oxoglutarate ⇌ 3-Sulfinopyruvate + L-Glutamate in the cytosol. 3-Sulfino-L-Alanine:2-Oxoglutarate Aminotransferase (EC 2.6.1.1), encoded by nma:NMA0719 or pmut:DPM13_18890.
- Mercaptopyruvate + L-Glutamate ⇌ 2-Oxoglutarate + L-Cysteine in the cytosol. CGT (EC 2.6.1.1, 2.6.1.3), encoded by nma:NMA0719 or pmut:DPM13_18890.
- H2O + L-Cysteine → NH3 + Pyruvate + H+ + H2S in the cytosol. L-Cysteine Hydrogen-Sulfide-Lyase (Deaminating; Pyruvate-Forming) (EC 4.1.99.1, 4.4.1.1, 4.4.1.28), encoded by nsf:FAH66_03505.
- Sulfite + Mercaptopyruvate ⇌ Pyruvate + H2S2O3 in the cytosol. 3-Mercaptopyruvate:cyanide sulfurtransferase (EC 2.8.1.2), encoded by bri:FDF13_08965.
- L-Cystine + H2O ⇌ Thiocysteine + NH3 + Pyruvate in the cytosol. L-Cystine L-Cysteine-Lyase (Deaminating) (EC 4.4.1.1, 4.4.1.8), encoded by nsf:FAH66_03505.
- H2S + O-Acetyl-L-serine → Acetate + L-Cysteine in the cytosol. Cysteine Synthase (EC 2.5.1.47, 2.5.1.65), encoded by nfv:FAH67_00935 or pfla:Pflav_073950.
- L-Methionine + H2O + ATP → S-Adenosyl-L-methionine + Phosphate + PPi + H+ in the cytosol. Methionine Adenosyltransferase (EC 2.5.1.6), encoded by nsf:FAH66_01025.
- DNA cytosine + S-Adenosyl-L-methionine ⇌ DNA 5-methylcytosine + S-Adenosyl-homocysteine + H+ in the cytosol. DNA (cytosine-5-)-methyltransferase (EC 2.1.1.37), encoded by plh:VT85_23895 or echg:FY206_05140 or sgq:SGLAD_v1c04160 or dit:C3V38_08255.
- H2O + S-Adenosyl-homocysteine ⇌ S-Ribosylhomocysteine + Adenine in the cytosol. S-Adenosyl-L-homocysteine homocysteinylribohydrolase (EC 3.2.2.9), encoded by nsf:FAH66_05520.
- H2O + 5-Methylthioadenosine ⇌ 5-Methylthio-D-ribose + Adenine in the cytosol. 5'-methylthioadenosine nucleosidase (EC 3.2.2.16, 3.2.2.9), encoded by nsf:FAH66_05520.
- S-Ribosylhomocysteine → N-(3-Oxododecanoyl)homoserine lactone + Homocysteine in the cytosol. S-(5-deoxy-D-ribos-5-yl)-L-homocysteine homocysteine-lyase[(4S)-4,5-dihydroxypentan-2,3-dione-forming] (EC 4.4.1.21), encoded by nsf:FAH66_07545.
- Homocysteine + 5-Methyltetrahydrofolate ⇌ L-Methionine + Tetrahydrofolate in the cytosol. 5-Methyltetrahydrofolate:L-homocysteine S-methyltransferase (EC 2.1.1.13), encoded by daa:AKL17_2636.
- H2O + L-Methionine + trdox ⇌ L-Methionine S-oxide + trdrd in the cytosol. L-methionine:oxidized-thioredoxin S-oxidoreductase (EC 1.8.4.13, 1.8.4.14), encoded by amah:DLM_0754.
- Homocysteine + 5-Methyltetrahydropteroyltri-L-glutamate → L-Methionine + Tetrahydropteroyltri-L-glutamate in the cytosol. 5-Methyltetrahydropteroyltriglutamate---Homocysteine S-Methyltransferase (EC 2.1.1.14), encoded by ncz:NCTC10294_00869.
- S-Adenosyl-L-methionine + Homocysteine → S-Adenosyl-homocysteine + L-Methionine + H+ in the cytosol. S-Adenosyl-L-methionine:L-homocysteine S-methyltransferase (EC 2.1.1.10), encoded by ret:RHE_PC00163.
- S-Adenosyl-L-methionine + H+ → S-Adenosylmethioninamine + CO2 in the cytosol. Adenosylmethionine Decarboxylase (EC 4.1.1.50), encoded by nsf:FAH66_01520.
- Putrescine + S-Adenosylmethioninamine ⇌ 5-Methylthioadenosine + Spermidine + H+ in the cytosol. Putrescine Aminopropyltransferase (EC 2.5.1.16), encoded by nsf:FAH66_05405 or nfv:FAH67_02040.
- Spermine + H+ + 5-Methylthioadenosine ⇌ Spermidine + S-Adenosylmethioninamine in the cytosol. S-Adenosylmethioninamine:Spermidine 3-Aminopropyltransferase (EC 2.5.1.16, 2.5.1.22), encoded by nsf:FAH66_05405 or nfv:FAH67_02040.
- Acetyl-CoA + L-Serine ⇌ O-Acetyl-L-serine + CoA in the cytosol. Serine Acetyltransferase (EC 2.3.1.30), encoded by wei:EQG49_06755 or nsf:FAH66_06400 or jaz:YQ44_19750 or meku:HUW50_07380.
- L-Serine ⇌ Dehydroalanine + H2O in the cytosol. L-Serine hydro-lyase (deaminating) (EC 4.3.1.17), encoded by nsf:FAH66_00050.
- (2R)-2-azaniumyl-4-{[(2R)-2-azaniumyl-2-carboxylatoethyl]sulfanyl}butanoate + H2O → NH3 + Pyruvate + Homocysteine in the cytosol. Beta-cystathionase (EC 4.4.1.8), encoded by nsf:FAH66_03505.

Subsystem: Cysteine and methionine metabolism